One subsystem of AGORA2 Escherichia coli 9 1649, a genome-scale metabolic model of Escherichia coli 9 1649, version 2.01: 31 reactions and 32 genes.

- phosphate + Sucrose <=> D-Fructose + D-Glucose 1-phosphate in the cytosol. Glucosyltransferase IV, reversible (EC 2.4.1.-), encoded by WP_001350259.1.
- D-Arabinose 5-phosphate + H2O + Phosphoenolpyruvate <=> 3-Deoxy-D-manno-octulosonate 8-phosphate + phosphate in the cytosol. 3-deoxy-D-manno-octulosonic-acid 8-phosphate synthease, reversible (EC 2.5.1.55), encoded by EC91649_RS13725.
- H2O + 3-Deoxy-D-manno-octulosonate 8-phosphate => 3-Deoxy-D-manno-2-octulosonate + phosphate in the cytosol. 3-deoxy-manno-octulosonate-8-phosphatase (EC 3.1.3.45), encoded by EC91649_RS24345.
- CTP + 3-Deoxy-D-manno-2-octulosonate => CMP-3-deoxy-D-manno-octulosonate + Diphosphate in the cytosol. 3-deoxy-manno-octulosonate cytidylyltransferase (EC 2.7.7.38), encoded by (WP_000011612.1 or EC91649_RS05740) or (WP_000922441.1 or EC91649_RS09665).
- CMP-3-deoxy-D-manno-octulosonate + KDO-lipid IV(A) <=> CMP + H+ + KDO(2)-lipid IV(A) in the cytosol. 3-deoxy-D-manno-octulosonic acid transferase (EC 2.4.99.13), no gene assigned.
- Dodecanoyl-ACP (n-C12:0ACP) + KDO(2)-lipid IV(A) => acyl carrier protein + KDO(2)-lipid IV(A) with laurate in the cytosol. Endotoxin Synthesis (lauroyl transferase) (EC 2.3.1.-), encoded by EC91649_RS19295 or EC91649_RS10940 or WP_001370795.1 or EC91649_RS16235.
- KDO(2)-lipid IV(A) with laurate + Myristoyl-ACP (n-C14:0ACP) => acyl carrier protein + KDO(2)-lipid (A) in the cytosol. Endotoxin Synthesis (myristoyl transferase) (EC 2.3.1.-), encoded by WP_001296141.1.
- ADP-L-glycero-D-manno-heptose + KDO(2)-lipid (A) => ADP + H+ + heptosyl-kdo2-lipidA in the cytosol. heptosyltransferase I (LPS core synthesis) (EC 2.4.1.-), encoded by EC91649_RS02600.
- ADP-L-glycero-D-manno-heptose + heptosyl-kdo2-lipidA => ADP + H+ + heptosyl-heptosyl-kdo2-lipidA in the cytosol. heptosyltransferase II (LPS core synthesis) (EC 2.4.1.-), encoded by EC91649_RS02595.
- ATP + heptosyl-heptosyl-kdo2-lipidA => ADP + H+ + phospho-heptosyl-heptosyl-kdo2-lipidA in the cytosol. LPS heptose kinase I (LPS core synthesis) (EC 2.7.1.166), encoded by EC91649_RS00010.
- ADP-L-glycero-D-manno-heptose + phospho-heptosyl-heptosyl-kdo2-lipidA => ADP + H+ + heptosyl-phospho-heptosyl-heptosyl-kdo2-lipidA in the cytosol. heptosyltransferase III (LPS core synthesis) (EC 2.4.1.-), encoded by EC91649_RS00020.
- ATP + heptosyl-phospho-heptosyl-heptosyl-kdo2-lipidA => ADP + H+ + phospho-heptosyl-phospho-heptosyl-heptosyl-kdo2-lipidA in the cytosol. LPS heptose kinase II (LPS core synthesis) (EC 2.7.1.167), encoded by EC91649_RS02620.
- CMP-3-deoxy-D-manno-octulosonate + phospho-heptosyl-phospho-heptosyl-heptosyl-kdo2-lipidA => CMP + H+ + kdo-phospho-heptosyl-phospho-heptosyl-heptosyl-kdo2-lipidA in the cytosol. 3-deoxy-D-manno-octulosonic acid transferase III (LPS core biosynthesis) (EC 2.4.99.12), no gene assigned.
- dTDP-L-rhamnose + kdo-phospho-heptosyl-phospho-heptosyl-heptosyl-kdo2-lipidA => dTDP + H+ + inner core oligosaccharide lipid A (E coli) in the cytosol. rhamnosyltransferase I (LPS core biosynthesis) (EC 2.4.1.-), no gene assigned.
- inner core oligosaccharide lipid A (E coli) + UDPglucose => glucosyl-inner core oligosaccharide lipid A + H+ + UDP in the cytosol. glucosyltransferase I (LPS core synthesis) (EC 2.4.1.-), encoded by EC91649_RS00015.
- glucosyl-inner core oligosaccharide lipid A + UDPglucose => galactosyl-glucosyl-inner core oligosaccharide lipid A + H+ + UDP in the cytosol. galactosyltransferase I (LPS core synthesis) (EC 2.4.1.-), no gene assigned.
- galactosyl-glucosyl-inner core oligosaccharide lipid A + UDPglucose => glucosyl-galactosyl-glucosyl-inner core oligosaccharide lipid A + H+ + UDP in the cytosol. glucosyltransferase II (LPS core synthesis) (EC 2.4.1.-), no gene assigned.
- glucosyl-galactosyl-glucosyl-inner core oligosaccharide lipid A + UDPglucose => glucosyl-glucosyl-galactosyl-glucosyl-inner core oligosaccharide lipid A + H+ + UDP in the cytosol. glucosyltransferase III (LPS core synthesis) (EC 2.4.1.-), encoded by EC91649_RS02615.
- ADP-L-glycero-D-manno-heptose + glucosyl-glucosyl-galactosyl-glucosyl-inner core oligosaccharide lipid A => ADP + core oligosaccharide lipid A + H+ in the cytosol. heptosyltransferase IV (LPS core synthesis) (EC 2.4.1.56), no gene assigned.
- CMP-3-deoxy-D-manno-octulosonate + 2,3,23-Tetrakis(beta-hydroxymyristoyl)-D-glucosaminyl-1,6-beta-D-glucosamine 1,4-bisphosphate => CMP + H+ + KDO-lipid IV(A) in the cytosol. 3-deoxy-D-manno-octulosonic acid transferase (EC 2.4.99.12), no gene assigned.
- Sedoheptulose 7-phosphate <=> D-Glycero-D-manno-heptose 7-phosphate in the cytosol. sedoheptulose 7-phosphate isomerase (reversible) (EC 5.3.1.-), no gene assigned.
- ATP + D-Glycero-D-manno-heptose 7-phosphate => ADP + D-Glycero-D-manno-heptose 1,7-bisphosphate + H+ in the cytosol. D-glycero-D-manno-heptose 7-phosphate kinase (EC 2.7.1.167, 2.7.7.70), no gene assigned.
- D-Glycero-D-manno-heptose 1,7-bisphosphate + H2O => D-Glycero-D-manno-heptose 1-phosphate + phosphate in the cytosol. D-glycero-D-manno-heptose 1,7-bisphosphate phosphatase (EC 3.1.3.82, 3.1.3.83), encoded by EC91649_RS09795 or WP_001350296.1.
- ATP + D-Glycero-D-manno-heptose 1-phosphate + H+ => ADP-D-glycero-D-manno-heptose + Diphosphate in the cytosol. D-glycero-D-manno-hepose 1-phosphate adenyltransferase (EC 2.7.1.167, 2.7.7.70), no gene assigned.
- ADP-D-glycero-D-manno-heptose => ADP-L-glycero-D-manno-heptose in the cytosol. ADP-D-glycero-D-manno-heptose epimerase (EC 5.1.3.20), encoded by EC91649_RS02590 or WP_001298082.1.
- dTDP-4-dehydro-6-deoxy-L-mannose(2-) + H+ + NADPH <=> dTDP-L-rhamnose + NADP+ in the cytosol. dTDP-4-dehydrorhamnose reductase, reversible (EC 1.1.1.133), encoded by EC91649_RS17685 or EC91649_RS17685.
- H2O + UDP-3-O-(3-hydroxytetradecanoyl)-N-acetylglucosamine => Acetate + UDP-3-O-(3-hydroxytetradecanoyl)-D-glucosamine in the cytosol. UDP-3-O-acetylglucosamine deacetylase (EC 3.5.1.108), encoded by EC91649_RS08740 or WP_000595482.1.
- (R)-3-Hydroxytetradecanoyl-[acyl-carrier protein] + UDP-3-O-(3-hydroxytetradecanoyl)-D-glucosamine => acyl carrier protein + H+ + UDP-2,3-bis(3-hydroxytetradecanoyl)glucosamine in the cytosol. UDP-3-O-(3-hydroxymyristoyl)glucosamine acyltransferase (EC 2.3.1.191), encoded by EC91649_RS09685.
- 2,3-Bis(3-hydroxytetradecanoyl)-beta-D-glucosaminyl 1-phosphate + UDP-2,3-bis(3-hydroxytetradecanoyl)glucosamine => H+ + Lipid A Disaccharide + UDP in the cytosol. Lipid A disaccaride synthase (EC 2.4.1.182), encoded by WP_000139678.1 or EC91649_RS09700.
- ATP + Lipid A Disaccharide => ADP + H+ + 2,3,23-Tetrakis(beta-hydroxymyristoyl)-D-glucosaminyl-1,6-beta-D-glucosamine 1,4-bisphosphate in the cytosol. Tetraacyldisaccharide 4kinase (EC 2.7.1.130), encoded by EC91649_RS05725 or WP_000570557.1.
- H2O + UDP-2,3-bis(3-hydroxytetradecanoyl)glucosamine => 2 H+ + 2,3-Bis(3-hydroxytetradecanoyl)-beta-D-glucosaminyl 1-phosphate + UMP in the cytosol. UDP-sugar hydrolase (EC 3.6.1.45), encoded by EC91649_RS11915.

Genes: EC91649_RS02590, WP_001298082.1, EC91649_RS19295, EC91649_RS10940, WP_001370795.1, EC91649_RS16235, WP_001296141.1, EC91649_RS00015, EC91649_RS02615, WP_001350259.1, EC91649_RS09795, WP_001350296.1, EC91649_RS00010, EC91649_RS02620, EC91649_RS02600, EC91649_RS02595, EC91649_RS00020, WP_000011612.1, EC91649_RS05740, WP_000922441.1, EC91649_RS09665, EC91649_RS24345, EC91649_RS13725, WP_000139678.1, EC91649_RS09700, EC91649_RS17685, EC91649_RS05725, WP_000570557.1, EC91649_RS09685, EC91649_RS08740, WP_000595482.1, EC91649_RS11915

Subsystem: Lipopolysaccharide biosynthesis